menaquinol-4 biosynthesis I in an organism or community that the file does not name
Subsystem of filtered-Reactions.tbl (DriesClose/Validation-PaRMMoSaHN), a genome-scale metabolic model of an organism or community that the file does not name. It holds 3 reactions and 1 gene.

reaction | equation | compartment | EC | gene rule | PMID
rxn04674_c0: rxn04674 | S-Adenosyl-L-methionine + Demethylphylloquinone => H+ + S-Adenosyl-homocysteine + Vitamin K1 | cytosol | 2.1.1.163 | KDHFCO_03975 | -
rxn08130_c0: S-adenosylmethione:2-demthylmenaquinole methyltransferase (menaquinone 8) | S-Adenosyl-L-methionine + 2-Demethylmenaquinol 8 => H+ + S-Adenosyl-homocysteine + Menaquinol 8 | cytosol | 2.1.1.163 | KDHFCO_03975 | -
rxn25456_c0: RXN-9220 | S-Adenosyl-L-methionine + 2-[(2E,6E,10E,14E,18E)-3,7,11,15,19,23-hexamethyltetracosa-2,6,10,14,18,22-hexaen-1-yl]naphthalene-1,4-diol => H+ + S-Adenosyl-homocysteine + Menaquinol6 | cytosol | 2.1.1.163 | KDHFCO_03975 | -